A KEGG organism pathway
Organism: Streptococcus ilei I-G2 (Prokaryotes > Bacteria > Bacilli > Streptococcus)
Genes are placed on KEGG's reference pathway by orthology. The organism may not use every step.

[Reaction sequence 1]
1) Acetyl-[acyl-carrier protein] + Malonyl-[acyl-carrier protein] => Acetoacetyl-[acp]. Acetyl-[acyl-carrier protein] + Malonyl-[acyl-carrier protein] <=> Acetoacetyl-[acp] + CO2 + Acyl-carrier protein (R04355, EC 2.3.1.179). Catalysed by 3-oxoacyl-[acyl-carrier-protein] synthase II: N596_09345.
2) Acetoacetyl-[acp] <=> (3R)-3-Hydroxybutanoyl-[acyl-carrier protein]. (3R)-3-Hydroxybutanoyl-[acyl-carrier protein] + NADP+ <=> Acetoacetyl-[acp] + NADPH + H+ (R04533, EC 1.1.1.100). Catalysed by 3-oxoacyl-[acyl-carrier protein] reductase: fabG (N596_00555), N596_09340.
3) (3R)-3-Hydroxybutanoyl-[acyl-carrier protein] <=> But-2-enoyl-[acyl-carrier protein]. (3R)-3-Hydroxybutanoyl-[acyl-carrier protein] <=> But-2-enoyl-[acyl-carrier protein] + H2O (R04428, EC 4.2.1.59). Catalysed by 3-hydroxyacyl-[acyl-carrier-protein] dehydratase: N596_09355.
4) But-2-enoyl-[acyl-carrier protein] <=> Butyryl-[acp]. Butyryl-[acp] + NAD+ <=> But-2-enoyl-[acyl-carrier protein] + NADH + H+ (R04429, EC 1.3.1.9). Catalysed by enoyl-[acyl-carrier protein] reductase II: N596_09330.
5) Butyryl-[acp] + Malonyl-[acyl-carrier protein] => 3-Oxohexanoyl-[acp]. Butyryl-[acp] + Malonyl-[acyl-carrier protein] <=> 3-Oxohexanoyl-[acp] + CO2 + Acyl-carrier protein (R04952, EC 2.3.1.179). Catalysed by 3-oxoacyl-[acyl-carrier-protein] synthase II: N596_09345.
6) 3-Oxohexanoyl-[acp] <=> (3R)-3-Hydroxyhexanoyl-[acyl-carrier protein]. (3R)-3-Hydroxyhexanoyl-[acyl-carrier protein] + NADP+ <=> 3-Oxohexanoyl-[acp] + NADPH + H+ (R04953, EC 1.1.1.100). Catalysed by 3-oxoacyl-[acyl-carrier protein] reductase: fabG, N596_09340.
7) (3R)-3-Hydroxyhexanoyl-[acyl-carrier protein] <=> trans-Hex-2-enoyl-[acp]. (3R)-3-Hydroxyhexanoyl-[acyl-carrier protein] <=> trans-Hex-2-enoyl-[acp] + H2O (R04954, EC 4.2.1.59). Catalysed by 3-hydroxyacyl-[acyl-carrier-protein] dehydratase: N596_09355.
8) trans-Hex-2-enoyl-[acp] <=> Hexanoyl-[acp]. Hexanoyl-[acp] + NAD+ <=> trans-Hex-2-enoyl-[acp] + NADH + H+ (R04955, EC 1.3.1.9). Catalysed by enoyl-[acyl-carrier protein] reductase II: N596_09330.
9) Hexanoyl-[acp] + Malonyl-[acyl-carrier protein] => 3-Oxooctanoyl-[acp]. Hexanoyl-[acp] + Malonyl-[acyl-carrier protein] <=> 3-Oxooctanoyl-[acp] + CO2 + Acyl-carrier protein (R04957, EC 2.3.1.179). Catalysed by 3-oxoacyl-[acyl-carrier-protein] synthase II: N596_09345.
10) 3-Oxooctanoyl-[acp] <=> (3R)-3-Hydroxyoctanoyl-[acyl-carrier protein]. (3R)-3-Hydroxyoctanoyl-[acyl-carrier protein] + NADP+ <=> 3-Oxooctanoyl-[acp] + NADPH + H+ (R04536, EC 1.1.1.100). Catalysed by 3-oxoacyl-[acyl-carrier protein] reductase: fabG, N596_09340.
11) (3R)-3-Hydroxyoctanoyl-[acyl-carrier protein] <=> trans-Oct-2-enoyl-[acp]. (3R)-3-Hydroxyoctanoyl-[acyl-carrier protein] <=> trans-Oct-2-enoyl-[acp] + H2O (R04537, EC 4.2.1.59). Catalysed by 3-hydroxyacyl-[acyl-carrier-protein] dehydratase: N596_09355.
12) trans-Oct-2-enoyl-[acp] <=> Octanoyl-[acp]. Octanoyl-[acp] + NAD+ <=> trans-Oct-2-enoyl-[acp] + NADH + H+ (R04958, EC 1.3.1.9). Catalysed by enoyl-[acyl-carrier protein] reductase II: N596_09330.
13) Octanoyl-[acp] + Malonyl-[acyl-carrier protein] => 3-Oxodecanoyl-[acp]. Octanoyl-[acp] + Malonyl-[acyl-carrier protein] <=> 3-Oxodecanoyl-[acp] + CO2 + Acyl-carrier protein (R04960, EC 2.3.1.179). Catalysed by 3-oxoacyl-[acyl-carrier-protein] synthase II: N596_09345.
14) 3-Oxodecanoyl-[acp] <=> (3R)-3-Hydroxydecanoyl-[acyl-carrier protein]. (3R)-3-Hydroxydecanoyl-[acyl-carrier protein] + NADP+ <=> 3-Oxodecanoyl-[acp] + NADPH (R04534, EC 1.1.1.100). Catalysed by 3-oxoacyl-[acyl-carrier protein] reductase: fabG, N596_09340.
15) (3R)-3-Hydroxydecanoyl-[acyl-carrier protein] <=> trans-Dec-2-enoyl-[acp]. (3R)-3-Hydroxydecanoyl-[acyl-carrier protein] <=> trans-Dec-2-enoyl-[acp] + H2O (R04535, EC 4.2.1.59). Catalysed by 3-hydroxyacyl-[acyl-carrier-protein] dehydratase: N596_09355.
16) trans-Dec-2-enoyl-[acp] <=> Decanoyl-[acp]. Decanoyl-[acp] + NAD+ <=> trans-Dec-2-enoyl-[acp] + NADH + H+ (R04961, EC 1.3.1.9). Catalysed by enoyl-[acyl-carrier protein] reductase II: N596_09330.
17) Decanoyl-[acp] + Malonyl-[acyl-carrier protein] => 3-Oxododecanoyl-[acp]. Decanoyl-[acp] + Malonyl-[acyl-carrier protein] <=> 3-Oxododecanoyl-[acp] + CO2 + Acyl-carrier protein (R04963, EC 2.3.1.179). Catalysed by 3-oxoacyl-[acyl-carrier-protein] synthase II: N596_09345.
18) 3-Oxododecanoyl-[acp] <=> (3R)-3-Hydroxydodecanoyl-[acyl-carrier protein]. (3R)-3-Hydroxydodecanoyl-[acyl-carrier protein] + NADP+ <=> 3-Oxododecanoyl-[acp] + NADPH + H+ (R04964, EC 1.1.1.100). Catalysed by 3-oxoacyl-[acyl-carrier protein] reductase: fabG, N596_09340.
19) (3R)-3-Hydroxydodecanoyl-[acyl-carrier protein] <=> trans-Dodec-2-enoyl-[acp]. (3R)-3-Hydroxydodecanoyl-[acyl-carrier protein] <=> trans-Dodec-2-enoyl-[acp] + H2O (R04965, EC 4.2.1.59). Catalysed by 3-hydroxyacyl-[acyl-carrier-protein] dehydratase: N596_09355.
20) trans-Dodec-2-enoyl-[acp] <=> Dodecanoyl-[acyl-carrier protein]. Dodecanoyl-[acyl-carrier protein] + NAD+ <=> trans-Dodec-2-enoyl-[acp] + NADH + H+ (R04724, EC 1.3.1.9). Catalysed by enoyl-[acyl-carrier protein] reductase II: N596_09330.
21) Dodecanoyl-[acyl-carrier protein] + Malonyl-[acyl-carrier protein] => 3-Oxotetradecanoyl-[acp]. Dodecanoyl-[acyl-carrier protein] + Malonyl-[acyl-carrier protein] <=> 3-Oxotetradecanoyl-[acp] + CO2 + Acyl-carrier protein (R04726, EC 2.3.1.179). Catalysed by 3-oxoacyl-[acyl-carrier-protein] synthase II: N596_09345.
22) 3-Oxotetradecanoyl-[acp] <=> (3R)-3-Hydroxytetradecanoyl-[acyl-carrier protein]. (3R)-3-Hydroxytetradecanoyl-[acyl-carrier protein] + NADP+ <=> 3-Oxotetradecanoyl-[acp] + NADPH + H+ (R04566, EC 1.1.1.100). Catalysed by 3-oxoacyl-[acyl-carrier protein] reductase: fabG, N596_09340.
23) (3R)-3-Hydroxytetradecanoyl-[acyl-carrier protein] <=> trans-Tetradec-2-enoyl-[acp]. (3R)-3-Hydroxytetradecanoyl-[acyl-carrier protein] <=> trans-Tetradec-2-enoyl-[acp] + H2O (R04568, EC 4.2.1.59). Catalysed by 3-hydroxyacyl-[acyl-carrier-protein] dehydratase: N596_09355.
24) trans-Tetradec-2-enoyl-[acp] <=> Tetradecanoyl-[acp]. Tetradecanoyl-[acp] + NAD+ <=> trans-Tetradec-2-enoyl-[acp] + NADH + H+ (R04966, EC 1.3.1.9). Catalysed by enoyl-[acyl-carrier protein] reductase II: N596_09330.
25) Tetradecanoyl-[acp] + Malonyl-[acyl-carrier protein] => 3-Oxohexadecanoyl-[acp]. Tetradecanoyl-[acp] + Malonyl-[acyl-carrier protein] <=> 3-Oxohexadecanoyl-[acp] + CO2 + Acyl-carrier protein (R04968, EC 2.3.1.179). Catalysed by 3-oxoacyl-[acyl-carrier-protein] synthase II: N596_09345.
26) 3-Oxohexadecanoyl-[acp] <=> (3R)-3-Hydroxypalmitoyl-[acyl-carrier protein]. (3R)-3-Hydroxypalmitoyl-[acyl-carrier protein] + NADP+ <=> 3-Oxohexadecanoyl-[acp] + NADPH + H+ (R04543, EC 1.1.1.100). Catalysed by 3-oxoacyl-[acyl-carrier protein] reductase: fabG, N596_09340.
27) (3R)-3-Hydroxypalmitoyl-[acyl-carrier protein] <=> trans-Hexadec-2-enoyl-[acp]. (3R)-3-Hydroxypalmitoyl-[acyl-carrier protein] <=> trans-Hexadec-2-enoyl-[acp] + H2O (R04544, EC 4.2.1.59). Catalysed by 3-hydroxyacyl-[acyl-carrier-protein] dehydratase: N596_09355.
28) trans-Hexadec-2-enoyl-[acp] <=> Hexadecanoyl-[acp]. Hexadecanoyl-[acp] + NAD+ <=> trans-Hexadec-2-enoyl-[acp] + NADH + H+ (R04969, EC 1.3.1.9). Catalysed by enoyl-[acyl-carrier protein] reductase II: N596_09330.

[Reaction sequence 2 (genes listed for only part of it)]
1) Acetyl-CoA <=> Malonyl-CoA. ATP + Acetyl-CoA + HCO3- <=> ADP + Orthophosphate + Malonyl-CoA (R00742, EC 6.4.1.2). Catalysed by acetyl-CoA carboxylase, biotin carboxylase subunit: N596_09360; acetyl-CoA carboxylase carboxyl transferase subunit alpha: N596_09370; acetyl-CoA carboxylase carboxyl transferase subunit beta: N596_09365; acetyl-CoA carboxylase biotin carboxyl carrier protein: N596_09350.
2) Malonyl-CoA => Malonyl-[acyl-carrier protein]. Malonyl-CoA + Acyl-carrier protein <=> CoA + Malonyl-[acyl-carrier protein] (R01626, EC 2.3.1.39). Catalysed by [acyl-carrier-protein] S-malonyltransferase: N596_09335.
3) From the substrate of step 1: Acetyl-CoA => Acetyl-[acyl-carrier protein]. Reaction R01624. No gene is listed for this step.
4) Acetyl-[acyl-carrier protein] + Malonyl-[acyl-carrier protein] => Acetoacetyl-[acp]. Reaction R04355 (N596_09345), as in step 1 of reaction sequence 1.
- Alternative to steps 3-4: Acetyl-CoA + Malonyl-[acyl-carrier protein] => Acetoacetyl-[acp]. Acetyl-CoA + Malonyl-[acyl-carrier protein] <=> Acetoacetyl-[acp] + CoA + CO2 (R10707, EC 2.3.1.180). Catalysed by 3-oxoacyl-[acyl-carrier-protein] synthase III: N596_09320.

[Further reactions]
- Acyl-[acyl-carrier protein] + Malonyl-[acyl-carrier protein] => 3-Oxoacyl-[acyl-carrier protein]. Acyl-[acyl-carrier protein] + Malonyl-[acyl-carrier protein] <=> 3-Oxoacyl-[acyl-carrier protein] + CO2 + Acyl-carrier protein (R02768, EC 2.3.1.179). Catalysed by 3-oxoacyl-[acyl-carrier-protein] synthase II: N596_09345.
- 3-Oxoacyl-[acyl-carrier protein] <=> (3R)-3-Hydroxyacyl-[acyl-carrier protein]. (3R)-3-Hydroxyacyl-[acyl-carrier protein] + NADP+ <=> 3-Oxoacyl-[acyl-carrier protein] + NADPH + H+ (R02767, EC 1.1.1.100). Catalysed by 3-oxoacyl-[acyl-carrier protein] reductase: fabG, N596_09340.
- (3R)-3-Hydroxyacyl-[acyl-carrier protein] <=> trans-2,3-Dehydroacyl-[acyl-carrier protein]. (3R)-3-Hydroxyacyl-[acyl-carrier protein] <=> trans-2,3-Dehydroacyl-[acyl-carrier protein] + H2O (R10208, EC 4.2.1.59). Catalysed by 3-hydroxyacyl-[acyl-carrier-protein] dehydratase: N596_09355.
- trans-2,3-Dehydroacyl-[acyl-carrier protein] <=> Acyl-[acyl-carrier protein]. Acyl-[acyl-carrier protein] + NAD+ <=> trans-2,3-Dehydroacyl-[acyl-carrier protein] + NADH + H+ (R01403, EC 1.3.1.9). Catalysed by enoyl-[acyl-carrier protein] reductase II: N596_09330.
- Hexadecanoyl-[acp] + Malonyl-[acyl-carrier protein] => 3-Oxostearoyl-[acp]. Hexadecanoyl-[acp] + Malonyl-[acyl-carrier protein] <=> 3-Oxostearoyl-[acp] + Acyl-carrier protein + CO2 (R07762, EC 2.3.1.179). Catalysed by 3-oxoacyl-[acyl-carrier-protein] synthase II: N596_09345.
- 3-Oxostearoyl-[acp] <=> (3R)-3-Hydroxyoctadecanoyl-[acyl-carrier protein]. 3-Oxostearoyl-[acp] + NADPH + H+ <=> (3R)-3-Hydroxyoctadecanoyl-[acyl-carrier protein] + NADP+ (R07763, EC 1.1.1.100). Catalysed by 3-oxoacyl-[acyl-carrier protein] reductase: fabG, N596_09340.
- (3R)-3-Hydroxyoctadecanoyl-[acyl-carrier protein] <=> (2E)-Octadecenoyl-[acp]. (3R)-3-Hydroxyoctadecanoyl-[acyl-carrier protein] <=> (2E)-Octadecenoyl-[acp] + H2O (R07764, EC 2.3.1.-, 4.2.1.-). Catalysed by 3-hydroxyacyl-[acyl-carrier-protein] dehydratase: N596_09355.
- (2E)-Octadecenoyl-[acp] <=> Octadecanoyl-[acyl-carrier protein]. (2E)-Octadecenoyl-[acp] + NADH + H+ <=> Octadecanoyl-[acyl-carrier protein] + NAD+ (R07765, EC 1.3.1.9). Catalysed by enoyl-[acyl-carrier protein] reductase II: N596_09330.
- trans-Dec-2-enoyl-[acp] <=> cis-Dec-3-enoyl-[acp] (R07639, EC 5.3.3.14). Catalysed by trans-2-decenoyl-[acyl-carrier protein] isomerase: N596_09310.

[Other genes on the map]
- N596_07465: acyl carrier protein [K02078]
- N596_09325: acyl carrier protein [K02078]

This pathway is Fatty acid biosynthesis - Streptococcus ilei I-G2.
KEGG pathway sig00061
Class: Metabolism > Lipid metabolism

[Modules complete in this genome]
- Fatty acid biosynthesis, initiation (M00082)
- Fatty acid biosynthesis, elongation (M00083)
